# Biosynthesis of nucleotide sugars - Desulfoferula mesophila
KEGG pathway dmp01250
Organism: Desulfoferula mesophila (Prokaryotes > Bacteria > Thermodesulfobacteriota > Desulfoferula)
Genes are placed on KEGG's reference pathway by orthology. The organism may not use every step.
Class: Pathway map

## CMP-KDO biosynthesis, ribulose-5P => CMP-KDO (module M00063, complete in this genome)
Step 1: D-Ribulose 5-phosphate => D-Arabinose 5-phosphate. D-Arabinose 5-phosphate <=> D-Ribulose 5-phosphate (R01530, EC 5.3.1.13). Catalysed by arabinose-5-phosphate isomerase: FAK_07940.
Step 2: D-Arabinose 5-phosphate => 3-Deoxy-D-manno-octulosonate 8-phosphate. 3-Deoxy-D-manno-octulosonate 8-phosphate + Orthophosphate <=> Phosphoenolpyruvate + D-Arabinose 5-phosphate + H2O (R03254, EC 2.5.1.55). Catalysed by 2-dehydro-3-deoxyphosphooctonate aldolase (KDO 8-P synthase): kdsA (FAK_19590).
Step 3: 3-Deoxy-D-manno-octulosonate 8-phosphate => 3-Deoxy-D-manno-octulosonate. 3-Deoxy-D-manno-octulosonate 8-phosphate + H2O <=> 3-Deoxy-D-manno-octulosonate + Orthophosphate (R03350, EC 3.1.3.45). Catalysed by 3-deoxy-D-manno-octulosonate 8-phosphate phosphatase (KDO 8-P phosphatase): kdsC (FAK_19580), FAK_38540.
Step 4: 3-Deoxy-D-manno-octulosonate => CMP-3-deoxy-D-manno-octulosonate. CTP + 3-Deoxy-D-manno-octulosonate <=> Diphosphate + CMP-3-deoxy-D-manno-octulosonate (R03351, EC 2.7.7.38). Catalysed by 3-deoxy-manno-octulosonate cytidylyltransferase (CMP-KDO synthetase): kdsB (FAK_13870).

## dTDP-L-Rha biosynthesis, Glc-1P => dTDP-L-Rha (module M00793, complete in this genome)
Step 1: D-Glucose 1-phosphate => dTDP-glucose. dTTP + D-Glucose 1-phosphate <=> Diphosphate + dTDP-glucose (R02328, EC 2.7.7.24). Catalysed by glucose-1-phosphate thymidylyltransferase: rfbA (FAK_29500).
Step 2: dTDP-glucose => dTDP-4-oxo-6-deoxy-D-glucose. dTDP-glucose <=> dTDP-4-oxo-6-deoxy-D-glucose + H2O (R06513, EC 4.2.1.46). Catalysed by dTDP-glucose 4,6-dehydratase: FAK_29490.
Step 3: dTDP-4-oxo-6-deoxy-D-glucose <=> dTDP-4-dehydro-beta-L-rhamnose (R06514, EC 5.1.3.13). Catalysed by dTDP-4-dehydrorhamnose 3,5-epimerase: FAK_29480.
Step 4: dTDP-4-dehydro-beta-L-rhamnose => dTDP-L-rhamnose. dTDP-L-rhamnose + NADP+ <=> dTDP-4-dehydro-beta-L-rhamnose + NADPH + H+ (R02777, EC 1.1.1.133). Catalysed by dTDP-4-dehydrorhamnose reductase: rmlD_rfbD (FAK_29510).

## UDP-GlcNAc biosynthesis, prokaryotes, Fru-6P => UDP-GlcNAc (module M00909, complete in this genome)
Step 1: D-Fructose 6-phosphate => D-Glucosamine 6-phosphate. L-Glutamine + D-Fructose 6-phosphate <=> L-Glutamate + D-Glucosamine 6-phosphate (R00768, EC 2.6.1.16). Catalysed by glutamine---fructose-6-phosphate transaminase (isomerizing): glmS (FAK_00580).
Step 2: D-Glucosamine 6-phosphate => alpha-D-Glucosamine 1-phosphate. alpha-D-Glucosamine 1-phosphate <=> D-Glucosamine 6-phosphate (R02060, EC 5.4.2.10). Catalysed by phosphoglucosamine mutase: glmM (FAK_33350).
Step 3: alpha-D-Glucosamine 1-phosphate => N-Acetyl-alpha-D-glucosamine 1-phosphate. Acetyl-CoA + alpha-D-Glucosamine 1-phosphate <=> CoA + N-Acetyl-alpha-D-glucosamine 1-phosphate (R05332, EC 2.3.1.157). Catalysed by glucosamine-1-phosphate N-acetyltransferase: FAK_28010.
Step 4: N-Acetyl-alpha-D-glucosamine 1-phosphate => UDP-N-acetyl-alpha-D-glucosamine. UTP + N-Acetyl-alpha-D-glucosamine 1-phosphate <=> Diphosphate + UDP-N-acetyl-alpha-D-glucosamine (R00416, EC 2.7.7.23). Catalysed by UDP-N-acetylglucosamine pyrophosphorylase: FAK_00570.

## GDP-Man biosynthesis, Fru-6P => GDP-Man (module M01000, complete in this genome)
Step 1: D-Fructose 6-phosphate <=> D-Mannose 6-phosphate. D-Mannose 6-phosphate <=> D-Fructose 6-phosphate (R00772, EC 5.3.1.8). Catalysed by mannose-6-phosphate isomerase: pmi (FAK_27760).
Step 2: D-Mannose 6-phosphate <=> D-Mannose 1-phosphate (R01818, EC 5.4.2.8). Catalysed by phosphomannomutase / phosphoglucomutase: FAK_27770.
Step 3: D-Mannose 1-phosphate => GDP-mannose. GTP + D-Mannose 1-phosphate <=> Diphosphate + GDP-mannose (R00885, EC 2.7.7.13). Catalysed by mannose-1-phosphate guanylyltransferase: FAK_33420; mannose-1-phosphate guanylyltransferase: manC (FAK_27740).

## UDP-Galf biosynthesis, UDP-Glc => UDP-Galf (module M01004, complete in this genome)
Step 1: UDP-glucose <=> UDP-alpha-D-galactose (R00291, EC 5.1.3.2). Catalysed by UDP-glucose 4-epimerase: FAK_14300, galE (FAK_19000), FAK_36680, FAK_40920.
Step 2: UDP-alpha-D-galactose <=> UDP-alpha-D-galactofuranose (R00505, EC 5.4.99.9). Catalysed by UDP-galactopyranose mutase: FAK_10070.

## UDP-MurNAc biosynthesis, Fru-6P => UDP-MurNAc (module M00995, partly present)
Step 1: D-Fructose 6-phosphate => D-Glucosamine 6-phosphate. Reaction R00768 (glmS), as in step 1 of module M00909.
Step 2: D-Glucosamine 6-phosphate => alpha-D-Glucosamine 1-phosphate. Reaction R02060 (glmM), as in step 2 of module M00909.
Step 3: alpha-D-Glucosamine 1-phosphate => N-Acetyl-alpha-D-glucosamine 1-phosphate. Reaction R05332 (FAK_28010), as in step 3 of module M00909.
Step 4: N-Acetyl-alpha-D-glucosamine 1-phosphate => UDP-N-acetyl-alpha-D-glucosamine. Reaction R00416 (FAK_00570), as in step 4 of module M00909.
Step 5: UDP-N-acetyl-alpha-D-glucosamine => UDP-N-acetyl-3-(1-carboxyvinyl)-D-glucosamine. Phosphoenolpyruvate + UDP-N-acetyl-alpha-D-glucosamine <=> UDP-N-acetyl-3-(1-carboxyvinyl)-D-glucosamine + Orthophosphate (R00660, EC 2.5.1.7). Catalysed by UDP-N-acetylglucosamine 1-carboxyvinyltransferase: murA (FAK_35010).
Step 6: UDP-N-acetyl-3-(1-carboxyvinyl)-D-glucosamine => UDP-N-acetylmuramate. UDP-N-acetylmuramate + NAD+ <=> UDP-N-acetyl-3-(1-carboxyvinyl)-D-glucosamine + NADH + H+ (R03191, EC 1.3.1.98). Catalysed by UDP-N-acetylmuramate dehydrogenase: murB (FAK_34210). Alternatively: UDP-N-acetylmuramate + NADP+ <=> UDP-N-acetyl-3-(1-carboxyvinyl)-D-glucosamine + NADPH + H+ (R03192, EC 1.3.1.98). Catalysed by UDP-N-acetylmuramate dehydrogenase: murB.

## ADP-LDmanHep biosynthesis, sedoheptulose-7P => ADP-LDmanHep (module M00064, partly present)
Step 1: Sedoheptulose 7-phosphate <=> D-glycero-beta-D-manno-Heptose 7-phosphate (R05645, EC 5.3.1.28). Catalysed by D-sedoheptulose 7-phosphate isomerase: FAK_14250, gmhA (FAK_33450).
Step 2: D-glycero-beta-D-manno-Heptose 7-phosphate => D-glycero-beta-D-manno-Heptose 1,7-bisphosphate. ATP + D-glycero-beta-D-manno-Heptose 7-phosphate <=> ADP + D-glycero-beta-D-manno-Heptose 1,7-bisphosphate (R05646, EC 2.7.1.167). Catalysed by D-glycero-beta-D-manno-heptose-7-phosphate kinase: rfaE (FAK_22600).
Step 3: D-glycero-beta-D-manno-Heptose 1,7-bisphosphate => D-glycero-beta-D-manno-Heptose 1-phosphate. D-glycero-beta-D-manno-Heptose 1,7-bisphosphate + H2O <=> D-glycero-beta-D-manno-Heptose 1-phosphate + Orthophosphate (R05647, EC 3.1.3.82). Catalysed by D-glycero-D-manno-heptose 1,7-bisphosphate phosphatase: gmhB (FAK_14260), gmhB (FAK_22680).
Step 4: D-glycero-beta-D-manno-Heptose 1-phosphate => ADP-D-glycero-beta-D-manno-heptose. ATP + D-glycero-beta-D-manno-Heptose 1-phosphate <=> Diphosphate + ADP-D-glycero-beta-D-manno-heptose (R05644, EC 2.7.7.70). Catalysed by D-glycero-beta-D-manno-heptose 1-phosphate adenylyltransferase: FAK_11090.
Step 5: ADP-D-glycero-beta-D-manno-heptose => ADP-L-glycero-beta-D-manno-heptose. Reaction R05176. No gene is listed for this step.

## GDP-DDmanHep biosynthesis, sedoheptulose-7P => GDP-DDmanHep (module M01028, partly present)
Step 1: Sedoheptulose 7-phosphate <=> D-glycero-alpha-D-manno-Heptose 7-phosphate (R09769, EC 5.3.1.28). Catalysed by D-sedoheptulose 7-phosphate isomerase: FAK_14250, gmhA.
Step 2: D-glycero-alpha-D-manno-Heptose 7-phosphate => D-glycero-alpha-D-manno-Heptose 1,7-bisphosphate. D-glycero-alpha-D-manno-Heptose 7-phosphate + ATP <=> D-glycero-alpha-D-manno-Heptose 1,7-bisphosphate + ADP (R09770, EC 2.7.1.168). Catalysed by D-glycero-alpha-D-manno-heptose-7-phosphate kinase: FAK_14240.
Step 3: D-glycero-alpha-D-manno-Heptose 1,7-bisphosphate => D-glycero-alpha-D-manno-Heptose 1-phosphate. D-glycero-alpha-D-manno-Heptose 1,7-bisphosphate + H2O <=> D-glycero-alpha-D-manno-Heptose 1-phosphate + Orthophosphate (R09771, EC 3.1.3.83). Catalysed by D-glycero-D-manno-heptose 1,7-bisphosphate phosphatase: gmhB.
Step 4: D-glycero-alpha-D-manno-Heptose 1-phosphate => GDP-D-glycero-alpha-D-manno-heptose. Reaction R09772. No gene is listed for this step.

## UDP-Glc biosynthesis, Glc => UDP-Glc (module M00549, partly present)
Step 1: alpha-D-Glucose => alpha-D-Glucose 6-phosphate. ATP + alpha-D-Glucose <=> ADP + alpha-D-Glucose 6-phosphate (R01786, EC 2.7.1.2). Catalysed by glucokinase: FAK_16320.
Step 2: alpha-D-Glucose 6-phosphate => D-Glucose 1-phosphate. D-Glucose 1-phosphate <=> alpha-D-Glucose 6-phosphate (R00959, EC 5.4.2.2). Catalysed by phosphoglucomutase: FAK_02250; phosphomannomutase / phosphoglucomutase: FAK_27770.
Step 3: D-Glucose 1-phosphate => UDP-glucose. Reaction R00289. No gene is listed for this step.

## UDP-GalNAcA biosynthesis, UDP-GlcNAc => UDP-GalNAcA (module M01036, partly present)
Step 1: UDP-N-acetyl-alpha-D-glucosamine => UDP-N-acetyl-2-amino-2-deoxy-D-glucuronate. Reaction R00421. No gene is listed for this step.
Step 2: UDP-N-acetyl-2-amino-2-deoxy-D-glucuronate <=> UDP-N-acetyl-D-galactosaminuronic acid (R08706, EC 5.1.3.45). Catalysed by UDP-N-acetylglucosamine/UDP-N-acetyl-alpha-D-glucosaminouronate 4-epimerase: FAK_22590.
Step 3: From the substrate of step 1: UDP-N-acetyl-alpha-D-glucosamine <=> UDP-N-acetyl-D-galactosamine (R00418, EC 5.1.3.7). Catalysed by UDP-N-acetylglucosamine/UDP-N-acetyl-alpha-D-glucosaminouronate 4-epimerase: FAK_22590.
Step 4: UDP-N-acetyl-D-galactosamine => UDP-N-acetyl-D-galactosaminuronic acid. Reaction R06894. No gene is listed for this step.

## UDP-Xyl/L-Ara biosynthesis, UDP-Glc => UDP-Xyl => UDP-L-Ala (module M00997, partly present)
Step 1: UDP-glucose => UDP-glucuronate. UDP-glucose + H2O + 2 NAD+ <=> UDP-glucuronate + 2 NADH + 2 H+ (R00286, EC 1.1.1.22). Catalysed by UDPglucose 6-dehydrogenase: FAK_22570.
Step 2: UDP-glucuronate => UDP-D-xylose. UDP-glucuronate <=> UDP-D-xylose + CO2 (R01384, EC 4.1.1.35). Catalysed by UDP-glucuronate decarboxylase: uxs (FAK_23380).
Step 3: UDP-D-xylose <=> UDP-L-arabinose. Reaction R01473. No gene is listed for this step.

## Further reactions
  UDP-2-acetamido-2-deoxy-alpha-D-ribo-hex-3-uluronate => UDP-2-acetamido-3-amino-2,3-dideoxy-alpha-D-glucuronate. UDP-2-acetamido-2-deoxy-alpha-D-ribo-hex-3-uluronate + L-Glutamate <=> UDP-2-acetamido-3-amino-2,3-dideoxy-alpha-D-glucuronate + 2-Oxoglutarate (R10141, EC 2.6.1.98). Catalysed by UDP-2-acetamido-2-deoxy-ribo-hexuluronate aminotransferase: FAK_02760.
  GDP-mannose => GDP-4-dehydro-6-deoxy-D-mannose. GDP-mannose <=> GDP-4-dehydro-6-deoxy-D-mannose + H2O (R00888, EC 4.2.1.47). Catalysed by GDPmannose 4,6-dehydratase: gmd (FAK_03070).
  N-Acetylmuramate => N-Acetylmuramic acid alpha-1-phosphate. N-Acetylmuramate + ATP <=> N-Acetylmuramic acid alpha-1-phosphate + ADP (R11024, EC 2.7.1.221). Catalysed by N-acetylmuramate 1-kinase: FAK_33430.
  UDP-N-acetyl-alpha-D-glucosamine <=> UDP-N-acetyl-D-mannosamine (R00420, EC 5.1.3.14). Catalysed by UDP-N-acetylglucosamine 2-epimerase (non-hydrolysing): FAK_32900.
  D-Glucose 1-phosphate => ADP-glucose. ATP + D-Glucose 1-phosphate <=> Diphosphate + ADP-glucose (R00948, EC 2.7.7.27). Catalysed by glucose-1-phosphate adenylyltransferase: glgC (FAK_22990).
  alpha-D-Glucose 6-phosphate <=> D-Fructose 6-phosphate (R13199, EC 5.3.1.9). Catalysed by glucose-6-phosphate isomerase: pgi (FAK_24420).
  UDP-L-arabinose <=> UDP-L-arabinofuranose (R09009, EC 5.4.99.9). Catalysed by UDP-galactopyranose mutase: FAK_10070.
  N-Acetyl-D-glucosamine => N-Acetyl-alpha-D-glucosamine 1-phosphate. N-Acetyl-D-glucosamine + ATP <=> N-Acetyl-alpha-D-glucosamine 1-phosphate + ADP (R08968, EC 2.7.1.162, 2.7.1.-). Catalysed by N-acetylmuramate 1-kinase: FAK_33430.

## Modules complete in this genome
  CMP-KDO biosynthesis, ribulose-5P => CMP-KDO (M00063)
  dTDP-L-Rha biosynthesis, Glc-1P => dTDP-L-Rha (M00793)
  UDP-GlcNAc biosynthesis, prokaryotes, Fru-6P => UDP-GlcNAc (M00909)
  UDP-Galf biosynthesis, UDP-Glc => UDP-Galf (M01004)
  GDP-Man biosynthesis, Fru-6P => GDP-Man (M01000)
